The Consensus Genome-Scale Metabolic Model of Yeast (hongzhonglu/digital_cell_course): Phenylalanine metabolism
Organism: Saccharomyces cerevisiae S288C
4 reactions and 7 genes.

reaction | equation | compartment | EC | gene rule | PMID
aldehyde dehydrogenase (2-phenylethanol, NAD) | H+ + NADH + phenylacetaldehyde → 2-phenylethanol + NAD | cytoplasm | 1.1.1.-, 1.1.1.1, 1.1.1.284 | ADH5 [YBR145W] or SFA1 [YDL168W] or ADH1 [YOL086C] | 12702265
aldehyde dehydrogenase (2-phenylethanol, NAD) | H+ + NADH + phenylacetaldehyde → 2-phenylethanol + NAD | mitochondrion | 1.1.1.1 | ADH4 [YGL256W] or ADH3 [YMR083W] | 12499363
aldehyde dehydrogenase (2-phenylethanol, NADP) | H+ + NADPH + phenylacetaldehyde → 2-phenylethanol + NADP(+) | cytoplasm | 1.1.1.2 | ADH7 [YCR105W] or ADH6 [YMR318C] | 11742541, 12423374
R06790 | H+ + phenylacetic acid → 4-hydroxyphenyl acetate | cytoplasm | - | - | -